One subsystem of filtered-Reactions.tbl (DriesClose/Validation-PaRMMoSaHN), a genome-scale metabolic model of an organism or community that the file does not name: 8 reactions and 8 genes.

1. hydrogen-carbonate:L-glutamine amido-ligase (ADP-forming, carbamate-phosphorylating), EC 6.3.5.5, 2.7.2.9
   H2O + 2 ATP + L-Glutamine + H2CO3 -> Phosphate + 2 H+ + 2 ADP + L-Glutamate + Carbamoylphosphate  (cytosol)
   Genes: EGBHEG_23000 and EGBHEG_23005

2. Acetyl-CoA:L-glutamate N-acetyltransferase, EC 2.3.1.1
   L-Glutamate + Acetyl-CoA -> H+ + CoA + N-Acetyl-L-glutamate  (cytosol)
   Genes: EGBHEG_08770

3. ATP:N-acetyl-L-glutamate 5-phosphotransferase, EC 2.7.2.8
   ATP + N-Acetyl-L-glutamate <-> ADP + n-acetylglutamyl-phosphate  (cytosol)
   Genes: EGBHEG_08765

4. N-acetyl-L-glutamate-5-semialdehyde:NADP+ 5-oxidoreductase (phosphrylating), EC 1.2.1.38
   Phosphate + NADP + 2-Acetamido-5-oxopentanoate <-> H+ + NADPH + n-acetylglutamyl-phosphate  (cytosol)
   Genes: EGBHEG_08775

5. N2-Acetyl-L-ornithine:2-oxoglutarate aminotransferase, EC 2.6.1.11, 2.6.1.69
   2-Oxoglutarate + N-Acetylornithine <-> L-Glutamate + 2-Acetamido-5-oxopentanoate  (cytosol)
   Genes: EGBHEG_08760

6. L-Citrulline:L-aspartate ligase (AMP-forming), EC 6.3.4.5
   ATP + L-Aspartate + Citrulline -> PPi + 2 H+ + AMP + L-Argininosuccinate  (cytosol)
   Genes: EGBHEG_08785

7. 2-(Nomega-L-arginino)succinate arginine-lyase (fumarate-forming), EC 4.3.2.1
   L-Argininosuccinate <-> Fumarate + L-Arginine  (cytosol)
   Genes: EGBHEG_08780

8. rxn07456, EC 6.3.5.5, 2.7.2.9
   NH3 + 2 ATP + H2CO3 -> Phosphate + 2 H+ + 2 ADP + Carbamoylphosphate  (cytosol)
   Genes: EGBHEG_23000 and EGBHEG_23005

Subsystem: L-arginine biosynthesis III (via N-acetyl-L-citrulline)